bin42.mdl (vicru93/Community-scale-metabolic-modelling-in-AD): Histidine metabolism
Organism: an organism or community that the file does not name
10 reactions and 18 genes.
The model file names no subsystems; reactions are grouped by the subsystem or pathway that their identifiers have in BiGG, VMH, KEGG or MetaCyc, so a group may be only a fragment of its pathway.

1. 5-Amino-2-oxopentanoate:2-oxoglutarate aminotransferase (rxn02320_c0), EC 2.6.1.9
   2-Oxoglutarate + L-histidinol-phosphate ⇌ L-Glutamate + imidazole acetol-phosphate  (cytosol)
   Genes: bin42_SPAdes_re-assembly_contigs.fa_assembly.RAST.CDS.1107 and bin42_SPAdes_re-assembly_contigs.fa_assembly.RAST.CDS.829

2. 1-(5-phospho-D-ribosyl)-ATP:diphosphate phospho-alpha-D-ribosyl-transferase (rxn00789_c0), EC 2.4.2.17
   ATP + PRPP → PPi + H+ + Phosphoribosyl-ATP  (cytosol)
   Genes: bin42_SPAdes_re-assembly_contigs.fa_assembly.RAST.CDS.900 and bin42_SPAdes_re-assembly_contigs.fa_assembly.RAST.CDS.53

3. Phosphoribosyl-ATP pyrophosphohydrolase (rxn02834_c0), EC 3.6.1.31
   H2O + Phosphoribosyl-ATP → PPi + 2 H+ + Phosphoribosyl-AMP  (cytosol)
   Genes: bin42_SPAdes_re-assembly_contigs.fa_assembly.RAST.CDS.723 and bin42_SPAdes_re-assembly_contigs.fa_assembly.RAST.CDS.723_mRNA

4. 1-(5-phospho-D-ribosyl)-AMP 1,6-hydrolase (rxn02835_c0), EC 3.5.4.19
   H2O + Phosphoribosyl-AMP ⇌ phosphoribosylformiminoaicar-phosphate  (cytosol)
   Genes: bin42_SPAdes_re-assembly_contigs.fa_assembly.RAST.CDS.767_mRNA and bin42_SPAdes_re-assembly_contigs.fa_assembly.RAST.CDS.767

5. N-(5'-Phospho-D-ribosylformimino)-5-amino-1- (5''-phospho-D-ribosyl)-4-imidazolecarboxamide ketol-isomerase (rxn03175_c0), EC 5.3.1.16
   H+ + phosphoribosylformiminoaicar-phosphate ⇌ phosphoribulosylformimino-AICAR-phosphate  (cytosol)
   Genes: bin42_SPAdes_re-assembly_contigs.fa_assembly.RAST.CDS.187_mRNA and bin42_SPAdes_re-assembly_contigs.fa_assembly.RAST.CDS.187

6. Imidazole-glycerol-3-phosphate synthase (rxn03135_c0), EC 2.4.2.-, 4.3.2.10, 4.1.3.-
   L-Glutamine + phosphoribulosylformimino-AICAR-phosphate → L-Glutamate + 2 H+ + D-erythro-imidazol-glycerol-phosphate + AICAR  (cytosol)
   Genes: bin42_SPAdes_re-assembly_contigs.fa_assembly.RAST.CDS.39_mRNA and bin42_SPAdes_re-assembly_contigs.fa_assembly.RAST.CDS.655 and bin42_SPAdes_re-assembly_contigs.fa_assembly.RAST.CDS.39 and bin42_SPAdes_re-assembly_contigs.fa_assembly.RAST.CDS.655_mRNA

7. D-erythro-1-(Imidazol-4-yl)glycerol 3-phosphate hydro-lyase (rxn02473_c0), EC 4.2.1.19
   D-erythro-imidazol-glycerol-phosphate → H2O + imidazole acetol-phosphate  (cytosol)
   Genes: bin42_SPAdes_re-assembly_contigs.fa_assembly.RAST.CDS.81 and bin42_SPAdes_re-assembly_contigs.fa_assembly.RAST.CDS.81_mRNA

8. L-Histidinol-phosphate phosphohydrolase (rxn02160_c0), EC 3.1.3.15
   H2O + L-histidinol-phosphate → Phosphate + L-Histidinol  (cytosol)

9. L-Histidinol:NAD+ oxidoreductase (rxn02159_c0), EC 1.1.1.23
   NAD + L-Histidinol ⇌ NADH + H+ + L-Histidinal  (cytosol)
   Genes: bin42_SPAdes_re-assembly_contigs.fa_assembly.RAST.CDS.1379_mRNA and bin42_SPAdes_re-assembly_contigs.fa_assembly.RAST.CDS.1379

10. L-Histidinal:NAD+ oxidoreductase (rxn00863_c0), EC 1.1.1.23
   H2O + NAD + L-Histidinal → NADH + 2 H+ + L-Histidine  (cytosol)
   Genes: bin42_SPAdes_re-assembly_contigs.fa_assembly.RAST.CDS.1379_mRNA and bin42_SPAdes_re-assembly_contigs.fa_assembly.RAST.CDS.1379